D-Alanine metabolism in Campylobacter insulaenigrae NCTC 12927
Subsystem of KBase model GCF_000816185.1, a genome-scale metabolic model of Campylobacter insulaenigrae NCTC 12927. It holds 3 reactions and 2 genes.
The model file names no subsystems; reactions are grouped by the subsystem or pathway that their identifiers have in BiGG, VMH, KEGG or MetaCyc, so a group may be only a fragment of its pathway.

1. alanine racemase, EC 5.1.1.1
   L-Alanine ⇌ D-Alanine  (cytosol)
   Genes: CINS_RS05445

2. D-Alanine:2-oxoglutarate aminotransferase, EC 2.6.1.21
   2-Oxoglutarate + D-Alanine ⇌ Pyruvate + D-Glutamate  (cytosol)
   Genes: CINS_RS05645

3. D-AlanineD-Alanine ligase (ADP-forming), EC 6.3.2.4
   ATP + 2 D-Alanine → ADP + Phosphate + H+ + Ala-Ala  (cytosol)